Cardiolipin Biosynthesis CL(18:0/20:5(5Z,8Z,11Z,14Z,17Z)/14:0/18:0) (SMP0337293)

Organism: Mus musculus
Category: Metabolite Pathway / Metabolic

Description
Cardiolipin (CL) is an important component of the inner mitochondrial membrane where it constitutes about 20% of the total lipid composition. It is essential for the optimal function of numerous enzymes that are involved in mitochondrial energy metabolism (Wikipedia). Cardiolipin biosynthesis occurs mainly in the mitochondria, but there also exists an alternative synthesis route for CDP-diacylglycerol that takes place in the endoplasmic reticulum. This second route may supplement this pathway. All membrane-localized enzymes are coloured dark green in the image. First, dihydroxyacetone phosphate (or glycerone phosphate) from glycolysis is used by the cytosolic enzyme glycerol-3-phosphate dehydrogenase [NAD(+)] to synthesize sn-glycerol 3-phosphate. Second, the mitochondrial outer membrane enzyme glycerol-3-phosphate acyltransferase esterifies an acyl-group to the sn-1 position of sn-glycerol 3-phosphate to form 1-acyl-sn-glycerol 3-phosphate (lysophosphatidic acid or LPA). Third, the enzyme 1-acyl-sn-glycerol-3-phosphate acyltransferase converts LPA into phosphatidic acid (PA or 1,2-diacyl-sn-glycerol 3-phosphate) by esterifying an acyl-group to the sn-2 position of the glycerol backbone. PA is then transferred to the inner mitochondrial membrane to continue cardiolipin synthesis. Fourth, magnesium-dependent phosphatidate cytidylyltransferase catalyzes the conversion of PA into CDP-diacylglycerol. Fifth, CDP-diacylglycerol--glycerol-3-phosphate 3-phosphatidyltransferase synthesizes phosphatidylglycerophosphate (PGP). Sixth, phosphatidylglycerophosphatase and protein-tyrosine phosphatase dephosphorylates PGP to form phosphatidylglycerol (PG). Last, cardiolipin synthase catalyzes the synthesis of cardiolipin by transferring a phosphatidyl group from a second CDP-diacylglycerol to PG. It requires a divalent metal cation cofactor.

Reactions among these elements
1. Dihydroxyacetone phosphate + NADH => Glycerol 3-phosphate + NAD; enzyme: Glycerol-3-phosphate dehydrogenase [NAD(+)], cytoplasmic (Gpd1)
2. CDP-DG(18:0/20:5(5Z,8Z,11Z,14Z,17Z)) + Glycerol 3-phosphate => PGP(18:0/20:5(5Z,8Z,11Z,14Z,17Z)) + Cytidine monophosphate; enzyme: CDP-diacylglycerol--glycerol-3-phosphate 3-phosphatidyltransferase, mitochondrial
3. LysoPA(18:0/0:0) + Eicosapentaenoyl-CoA => Coenzyme A + PA(18:0/20:5(5Z,8Z,11Z,14Z,17Z)); enzyme: 1-Acyl-sn-glycerol-3-phosphate acyltransferase epsilon

Proteins
Glycerol-3-phosphate dehydrogenase [NAD(+)], cytoplasmic (Gpd1, P13707); Glycerol-3-phosphate dehydrogenase [NAD(+)], cytoplasmic (Gpd1, Q5DTS5); 1-Acyl-sn-glycerol-3-phosphate acyltransferase epsilon (Agpat5, Q9D1E8); 1-acyl-sn-glycerol-3-phosphate acyltransferase epsilon (Agpat5, Q8CGN6); Phosphatidate cytidylyltransferase 2 (Cds2, Q99L43); Phosphatidate cytidylyltransferase 2 (Cds2, Q6NSU1); CDP-diacylglycerol--glycerol-3-phosphate 3-phosphatidyltransferase, mitochondrial (Pgs1, Q8BHF7); CDP-diacylglycerol--glycerol-3-phosphate 3-phosphatidyltransferase, mitochondrial (Pgs1, Q8R4R7); Phosphatidylglycerophosphatase and protein-tyrosine phosphatase 1 (Ptpmt1, Q66GT5); Phosphatidylglycerophosphatase and protein-tyrosine phosphatase 1 (Ptpmt1, Q9D622); Glycerol-3-phosphate acyltransferase; Cardiolipin synthase

Genes in the diagram
Gpam, Crls1

Metabolites
CDP-DG(14:0/18:0); CDP-DG(18:0/20:5(5Z,8Z,11Z,14Z,17Z)); Coenzyme A; Cytidine monophosphate; Cytidine triphosphate; Dihydroxyacetone phosphate; Eicosapentaenoyl-CoA; Glycerol 3-phosphate; Heptadecanoyl-CoA; Hydrogen Ion; LysoPA(18:0/0:0); NAD; NADH; PA(18:0/20:5(5Z,8Z,11Z,14Z,17Z)); PG(16:0/16:0); PGP(18:0/20:5(5Z,8Z,11Z,14Z,17Z)); Phosphate; Pyrophosphate; Water

References
PMID 3027100, PMID 3755721, PMID 3015943, PMID 1721057, PMID 16682971, PMID 16141072